Galactose metabolism in Ruminococcus gauvreauii DSM 19829
Subsystem of . (ModelSEED/MicrobiomeNotebooks), a genome-scale metabolic model of Ruminococcus gauvreauii DSM 19829. It holds 17 reactions and 13 genes.
The model file names no subsystems; reactions are grouped by the subsystem or pathway that their identifiers have in BiGG, VMH, KEGG or MetaCyc, so a group may be only a fragment of its pathway.

1. UTP:D-Tagatose 6-phosphate 1-phosphotransferase, EC 2.7.1.11
   UTP + D-Tagatose 6-phosphate → UDP + H+ + D-Tagatose 1,6-biphosphate  (cytosol)
   Genes: DBGIOG_05050 or DBGIOG_09705 or DBGIOG_16895

2. ATP:D-tagatose-6-phosphate 1-phosphotransferase, EC 2.7.1.11, 2.7.1.144, 2.7.1.56
   ATP + D-Tagatose 6-phosphate ⇌ ADP + H+ + D-Tagatose 1,6-biphosphate  (cytosol)
   Genes: DBGIOG_05050 or DBGIOG_09705 or DBGIOG_16895

3. ITP:D-Tagatose 6-phosphate 1-phosphotransferase, EC 2.7.1.11
   ITP + D-Tagatose 6-phosphate ⇌ H+ + IDP + D-Tagatose 1,6-biphosphate  (cytosol)
   Genes: DBGIOG_05050 or DBGIOG_09705 or DBGIOG_16895

4. CTP:D-Tagatose 6-phosphate 1-phosphotransferase, EC 2.7.1.11
   CTP + D-Tagatose 6-phosphate → H+ + CDP + D-Tagatose 1,6-biphosphate  (cytosol)
   Genes: DBGIOG_05050 or DBGIOG_09705 or DBGIOG_16895

5. Stachyose fructohydrolase, EC 3.2.1.26
   H2O + Stachyose ⇌ D-Fructose + Manninotriose  (cytosol)
   Genes: DBGIOG_08145

6. UDPglucose 4-epimerase, EC 5.1.3.2
   UDP-glucose ⇌ UDP-galactose  (cytosol)
   Genes: DBGIOG_07960 or DBGIOG_12210 or DBGIOG_12805

7. UDP-D-galactopyranose furanomutase, EC 5.4.99.9
   UDP-galactose ⇌ UDP-D-galacto-1,4-furanose  (cytosol)
   Genes: DBGIOG_02945

8. UDPglucose:alpha-D-galactose-1-phosphate uridylyltransferase, EC 2.7.7.12
   UDP-glucose + D-Galactose 1-phosphate ⇌ UDP-galactose + Glucose-1-phosphate  (cytosol)
   Genes: DBGIOG_12810 and DBGIOG_12810

9. sucrose glucohydrolase, EC 3.2.1.10, 3.2.1.20, 3.2.1.48
   H2O + Sucrose → D-Glucose + D-Fructose  (cytosol)
   Genes: DBGIOG_08145

10. N-Acetyl-D-galactosamine 6-phosphate amidohydrolase, EC 3.5.1.25
   H2O + N-Acetyl-D-galactosamine 6-phosphate ⇌ Acetate + D-Galactosamine 6-phosphate  (cytosol)
   Genes: DBGIOG_15115

11. Raffinose fructohydrolase, EC 3.2.1.26
   H2O + Melitose → D-Fructose + Melibiose  (cytosol)
   Genes: DBGIOG_08145

12. melibiose galactohydrolase, EC 3.2.1.22
   H2O + Melibiose → D-Glucose + Galactose  (cytosol)

13. ATP:D-galactose 1-phosphotransferase, EC 2.7.1.6
   ATP + Galactose → ADP + H+ + D-Galactose 1-phosphate  (cytosol)
   Genes: DBGIOG_12800

14. UTP:alpha-D-galactose-1-phosphate uridylyltransferase, EC 2.7.7.10
   UTP + D-Galactose 1-phosphate → PPi + UDP-galactose  (cytosol)
   Genes: DBGIOG_12810

15. ATP:D-galactose 1-phosphotransferase, EC 2.7.1.6
   ATP + alpha-D-Galactose ⇌ ADP + H+ + D-Galactose 1-phosphate  (cytosol)
   Genes: DBGIOG_12800

16. D-galactose 1-epimerase
   Galactose ⇌ alpha-D-Galactose  (cytosol)
   Genes: DBGIOG_16045

17. Lactose galactohydrolase, EC 3.2.1.108, 3.2.1.23
   H2O + LACT ⇌ Galactose + ALPHA-D-GLUCOSE  (cytosol)
   Genes: DBGIOG_15010